Alternate Carbon and Nitrogen source, Hydroxy proline metabolism in an organism or community that the file does not name
Subsystem of gaz_fluxes_update (AzizBenA/iABA974_SoF1_GEM), a genome-scale metabolic model of an organism or community that the file does not name. It holds 3 reactions.
The model file names no subsystems; reactions are grouped by the subsystem or pathway that their identifiers have in BiGG, VMH, KEGG or MetaCyc, so a group may be only a fragment of its pathway.

- Trans 4 Hydroxy L proline <=> Cis 4 Hydroxy D proline in the cytosol. 4 hydroxyproline epimerase, no gene assigned.
- Cis 4 Hydroxy D proline + 2 Ferricytochrome c C42H52FeN8O6S2 => 1 pyrroline 4 hydroxy 2 carboxylate + 2 Ferrocytochrome c C42H53FeN8O6S2 + H+ in the cytosol. Cis 4 hydroxy D proline oxidase, no gene assigned.
- 1 pyrroline 4 hydroxy 2 carboxylate + H2O + H+ => 2 5 Dioxopentanoate + Ammonium in the cytosol. 1 Pyrroline 4 hydroxy 2 carboxylate aminohydrolase  decyclizing, no gene assigned.